Glycerolipid metabolism - Pteropus vampyrus (Indian flying fox)
KEGG pathway pgig00561
Organism: Pteropus vampyrus (Indian flying fox) (Eukaryotes > Animals > Mammals > Chiroptera)
Derived from the reference map by orthology, which does not show that the pathway is active here.
Class: Metabolism > Lipid metabolism

Triacylglycerol biosynthesis (module M00089, complete in this genome)
1) sn-Glycerol 3-phosphate => 1-Acyl-sn-glycerol 3-phosphate. sn-Glycerol 3-phosphate + Acyl-CoA <=> 1-Acyl-sn-glycerol 3-phosphate + CoA (R00851, EC 2.3.1.15). Catalysed by glycerol-3-phosphate O-acyltransferase 1/2: GPAM (120609093), GPAT2 (120610269); glycerol-3-phosphate O-acyltransferase 3/4: GPAT3 (120588289), GPAT4 (120595683).
2) 1-Acyl-sn-glycerol 3-phosphate => Phosphatidate. Phosphatidate + CoA <=> 1-Acyl-sn-glycerol 3-phosphate + Acyl-CoA (R02241, EC 2.3.1.51). Catalysed by lysophosphatidate acyltransferase: AGPAT2 (120599791), AGPAT1 (120618883); lysocardiolipin and lysophospholipid acyltransferase: LCLAT1 (120621805); lysophospholipid acyltransferase 1/2: MBOAT1 (120605573), MBOAT2 (120622063); lysophosphatidic acid acyltransferase / lysophosphatidylinositol acyltransferase: AGPAT3 (120598864), AGPAT4 (120617533); lysophosphatidiate acyltransferase: AGPAT5 (120614412).
3) Phosphatidate => 1,2-Diacyl-sn-glycerol. Phosphatidate + H2O <=> 1,2-Diacyl-sn-glycerol + Orthophosphate (R02239, EC 3.1.3.4). Catalysed by phospholipid phosphatase: PLPP2 (120599576), PLPP1 (120608183), PLPP3 (120621720); phosphatidate phosphatase LPIN: LPIN2 (120588069), LPIN3 (120603674), LPIN1 (120621953); diacylglycerol diphosphate phosphatase / phosphatidate phosphatase: PLPP5 (120595615), PLPP4 (120608867).
4) 1,2-Diacyl-sn-glycerol => Triacylglycerol. Triacylglycerol + CoA <=> 1,2-Diacyl-sn-glycerol + Acyl-CoA (R02251, EC 2.3.1.20). Catalysed by diacylglycerol O-acyltransferase 1: DGAT1 (120588872); diacylglycerol O-acyltransferase 2: DGAT2 (120590367); 2-acylglycerol O-acyltransferase 3: MOGAT3 (120591732).

Acylglycerol degradation (module M00098, complete in this genome)
1) Triacylglycerol => 1,2-Diacyl-sn-glycerol. Triacylglycerol + H2O <=> 1,2-Diacyl-sn-glycerol + Fatty acid (R02250, EC 3.1.1.3). Catalysed by bile salt-stimulated lipase: CEL (120602745); patatin-like phospholipase domain-containing protein 3: PNPLA3 (120602901); pancreatic triacylglycerol lipase: 120609741; pancreatic lipase-related protein 2: 120609053; pancreatic lipase-related protein 3: PNLIPRP3 (120609683); patatin-like phospholipase domain-containing protein 2: PNPLA2 (120584680); hepatic triacylglycerol lipase: LIPC (120604588); endothelial lipase: LIPG (120585544).
2) 1,2-Diacyl-sn-glycerol => 1-Acylglycerol. 1,2-Diacyl-sn-glycerol + H2O <=> 1-Acylglycerol + Fatty acid (R02687, EC 3.1.1.3). Catalysed by bile salt-stimulated lipase: CEL; patatin-like phospholipase domain-containing protein 3: PNPLA3; pancreatic triacylglycerol lipase: 120609741; pancreatic lipase-related protein 2: 120609053; pancreatic lipase-related protein 3: PNLIPRP3; patatin-like phospholipase domain-containing protein 2: PNPLA2; hepatic triacylglycerol lipase: LIPC; endothelial lipase: LIPG.
3) 1-Acylglycerol => Glycerol. 1-Acylglycerol + H2O <=> Glycerol + Fatty acid (R01351, EC 3.1.1.23). Catalysed by acylglycerol lipase: MGLL (120586994); abhydrolase domain-containing protein 16A: ABHD16A (120618923).

Further reactions
- Glycerol => sn-Glycerol 3-phosphate. ATP + Glycerol <=> ADP + sn-Glycerol 3-phosphate (R00847, EC 2.7.1.30). Catalysed by glycerol kinase: GK2 (120587967), 120615711.
- 1-Acylglycerol => 1-Acyl-sn-glycerol 3-phosphate. ATP + 1-Acylglycerol <=> ADP + 1-Acyl-sn-glycerol 3-phosphate (R02757, EC 2.7.1.94). Catalysed by acylglycerol kinase: AGK (120601205).
- 1-Acylglycerol => 1,2-Diacyl-sn-glycerol. Acyl-CoA + 1-Acylglycerol <=> CoA + 1,2-Diacyl-sn-glycerol (R03755, EC 2.3.1.22). Catalysed by 2-acylglycerol O-acyltransferase 3: MOGAT3; 2-acylglycerol O-acyltransferase 2: MOGAT2 (120590195); 2-acylglycerol O-acyltransferase 1: MOGAT1 (120587709); DGAT1/2-independent enzyme synthesizing storage lipids: TMEM68 (120607238).
- 1,2-Diacyl-sn-glycerol => Phosphatidate. ATP + 1,2-Diacyl-sn-glycerol <=> ADP + Phosphatidate (R02240, EC 2.7.1.107). Catalysed by diacylglycerol kinase (ATP): DGKQ (120582929), DGKG (120592829), DGKD (120596977), DGKI (120601100), DGKB (120602297), DGKA (120604891), DGKZ (120606722), DGKK (120612437), DGKH (120614373), DGKE (120620783).
- Digalactosyl-diacylglycerol => 1,2-Diacyl-3-beta-D-galactosyl-sn-glycerol. Digalactosyl-diacylglycerol + H2O <=> 1,2-Diacyl-3-beta-D-galactosyl-sn-glycerol + D-Galactose (R04470, EC 3.2.1.22). Catalysed by alpha-galactosidase: GLA (120611558).
- Triacylglycerol => Fatty acid + 1,2-Diacyl-sn-glycerol. Glycerol + Fatty acid <=> Triacylglycerol (R01350, EC 3.1.1.34). Catalysed by lipoprotein lipase: LPL (120606606).
- 1-Acylglycerol => 1,2-Diacyl-sn-glycerol. 2,3-Dehydroacyl-CoA + 1-Acylglycerol <=> CoA + 1,2-Diacyl-sn-glycerol (R03756, EC 2.3.1.22). Catalysed by 2-acylglycerol O-acyltransferase 3: MOGAT3; 2-acylglycerol O-acyltransferase 2: MOGAT2; 2-acylglycerol O-acyltransferase 1: MOGAT1; DGAT1/2-independent enzyme synthesizing storage lipids: TMEM68.
- Glycerone => Glycerone phosphate. ATP + Glycerone <=> ADP + Glycerone phosphate (R01011, EC 2.7.1.29). Catalysed by triose/dihydroxyacetone kinase / FAD-AMP lyase (cyclizing): TKFC (120600872).
- Glycerol <=> D-Glyceraldehyde. Glycerol + NAD+ <=> D-Glyceraldehyde + NADH + H+ (R01036, EC 1.1.1.21). Catalysed by aldehyde reductase: AKR1B1 (120601051).
- D-Glyceraldehyde <=> D-Glycerate. D-Glyceraldehyde + NAD+ + H2O <=> D-Glycerate + NADH + H+ (R01752, EC 1.2.1.3). Catalysed by aldehyde dehydrogenase (NAD+): ALDH3A2 (120589829), ALDH1B1 (120597633), ALDH16A1 (120615552), ALDH2 (120616102); aldehyde dehydrogenase family 9 member A1: ALDH9A1 (120617722); aldehyde dehydrogenase family 7 member A1: ALDH7A1 (120590904).
- D-Glycerate => 2-Phospho-D-glycerate. D-Glycerate + ATP <=> 2-Phospho-D-glycerate + ADP (R08572, EC 2.7.1.165). Catalysed by glycerate 2-kinase: GLYCTK (120606335).
- Glycerol <=> D-Glyceraldehyde. Glycerol + NADP+ <=> D-Glyceraldehyde + NADPH + H+ (R01041, EC 1.1.1.2, 1.1.1.21). Catalysed by alcohol dehydrogenase (NADP+): AKR1A1 (120620095); aldehyde reductase: AKR1B1.

Modules complete in this genome
- Acylglycerol degradation (M00098)
- Triacylglycerol biosynthesis (M00089)
